EMBL GEMs Bacillus thuringiensis YBT 1518: Pentose phosphate pathway
Organism: Bacillus thuringiensis YBT 1518
9 reactions and 11 genes.
The model file names no subsystems; reactions are grouped by the subsystem or pathway that their identifiers have in BiGG, VMH, KEGG or MetaCyc, so a group may be only a fragment of its pathway.

1. Glucose 6-phosphate dehydrogenase (G6PDH2r), EC 1.1.1.49
   D-Glucose 6-phosphate + Nicotinamide adenine dinucleotide phosphate <=> 6-phospho-D-glucono-1,5-lactone + H+ + Nicotinamide adenine dinucleotide phosphate - reduced  (cytosol)
   Genes: WP_023522553.1

2. 6-phosphogluconolactonase (PGL), EC 3.1.1.31
   6-phospho-D-glucono-1,5-lactone + H2O => 6-Phospho-D-gluconate + H+  (cytosol)
   Genes: WP_000782228.1

3. Phosphogluconate dehydrogenase (GND), EC 1.1.1.44
   6-Phospho-D-gluconate + Nicotinamide adenine dinucleotide phosphate => CO2 + Nicotinamide adenine dinucleotide phosphate - reduced + D-Ribulose 5-phosphate  (cytosol)
   Genes: WP_000765981.1

4. Ribulose 5-phosphate 3-epimerase (RPE), EC 5.1.3.1
   D-Ribulose 5-phosphate <=> D-Xylulose 5-phosphate  (cytosol)
   Genes: WP_023522846.1

5. Transketolase (TKT1), EC 2.2.1.1
   Alpha-D-Ribose 5-phosphate + D-Xylulose 5-phosphate <=> Glyceraldehyde 3-phosphate + Sedoheptulose 7-phosphate  (cytosol)
   Genes: WP_016512442.1 or WP_023522552.1

6. Transaldolase (TALA), EC 2.2.1.2
   Glyceraldehyde 3-phosphate + Sedoheptulose 7-phosphate <=> D-Erythrose 4-phosphate + D-Fructose 6-phosphate  (cytosol)
   Genes: WP_000667666.1 or WP_000667692.1

7. Transketolase (TKT2), EC 2.2.1.1
   D-Erythrose 4-phosphate + D-Xylulose 5-phosphate <=> D-Fructose 6-phosphate + Glyceraldehyde 3-phosphate  (cytosol)
   Genes: WP_016512442.1 or WP_023522552.1

8. Ribose-5-phosphate isomerase (RPI), EC 5.3.1.6
   Alpha-D-Ribose 5-phosphate <=> D-Ribulose 5-phosphate  (cytosol)
   Genes: WP_000869539.1 or WP_023522162.1

9. Glucose 6 phosphate isomerase (G6PI), EC 5.3.1.9
   D-Glucose 6-phosphate <=> Beta D glucose 6 phosphate  (cytosol)
   Genes: WP_000103663.1